Folate biosynthesis in Bifidobacterium adolescentis ATCC 15703
Subsystem of KBase model GCF_000010425.1, a genome-scale metabolic model of Bifidobacterium adolescentis ATCC 15703. It holds 12 reactions and 7 genes.
The model file names no subsystems; reactions are grouped by the subsystem or pathway that their identifiers have in BiGG, VMH, KEGG or MetaCyc, so a group may be only a fragment of its pathway.

- L-Glutamine + Chorismate <-> L-Glutamate + ADC in the cytosol. chorismate:L-glutamine aminotransferase (EC 2.6.1.85), encoded by BAD_RS00195.
- ATP + L-Glutamate + Dihydropteroate -> ADP + Phosphate + H+ + Dihydrofolate in the cytosol. 7,8-dihydropteroate:L-glutamate ligase (ADP-forming) (EC 6.3.2.12, 6.3.2.17), encoded by BAD_RS05780.
- ATP + L-Glutamate + Tetrahydrofolate -> ADP + Phosphate + H+ + THF-L-glutamate in the cytosol. Tetrahydrofolate:L-glutamate gamma-ligase (ADP-forming) (EC 6.3.2.17), encoded by BAD_RS05780.
- ADC -> Pyruvate + H+ + ABEE in the cytosol. 4-amino-4-deoxychorismate pyruvate-lyase (EC 4.1.3.38), encoded by BAD_RS00400.
- ABEE + 2-Amino-4-hydroxy-6-hydroxymethyl-7-8-dihydropteridinediphosphate -> PPi + H+ + Dihydropteroate in the cytosol. 2-amino-4-hydroxy-6-hydroxymethyl-7,8-dihydropteridine-diphosphate:4-aminobenzoate 2-amino-4-hydroxydihydropteridine-6-methenyltransferase (EC 2.5.1.15), encoded by folP [BAD_RS02190].
- ABEE + 6-hydroxymethyl dihydropterin <-> H2O + Dihydropteroate in the cytosol. 2-amino-4-hydroxy-6-hydroxymethyl-7,8-dihydropteridine:4-aminobenzoate 2-amino-4-hydroxydihydropteridine-6-methenyltransferase (EC 2.5.1.15), encoded by folP [BAD_RS02190].
- H2O + GTP -> Formamidopyrimidine nucleoside triphosphate in the cytosol. GTP 8,9-hydrolase (EC 3.5.4.16), encoded by folE [BAD_RS02185].
- H2O + Formamidopyrimidine nucleoside triphosphate <-> Formate + H+ + 2,5-Diaminopyrimidine nucleoside triphosphate in the cytosol. formamidopyrimidine nucleoside triphosphate amidohydrolase (EC 3.5.4.16), encoded by folE [BAD_RS02185].
- 2,5-Diaminopyrimidine nucleoside triphosphate <-> 2,5-Diamino-6-(5'-triphosphoryl-3',4'-trihydroxy-2'-oxopentyl)- amino-4-oxopyrimidine in the cytosol. 2,5-Diaminopyrimidine nucleoside triphosphate mutase (EC 3.5.4.16), encoded by folE [BAD_RS02185].
- 2,5-Diamino-6-(5'-triphosphoryl-3',4'-trihydroxy-2'-oxopentyl)- amino-4-oxopyrimidine -> H2O + 7,8-Dihydroneopterin 3'-triphosphate in the cytosol. 2-Amino-4-hydroxy-6-(erythro-1,2,3-trihydroxypropyl) dihydropteridine triphosphate hydrolase (EC 3.5.4.16), encoded by folE [BAD_RS02185].
- 3 H2O + 7,8-Dihydroneopterin 3'-triphosphate -> 3 Phosphate + 3 H+ + Dihydroneopterin in the cytosol. 2-Amino-4-hydroxy-6-(erythro-1,2,3-trihydroxypropyl) dihydropteridine triphosphate phosphohydrolase (alkaline optimum) (EC 3.1.3.1), encoded by phoA [BAD_RS08130].
- Dihydroneopterin <-> Glycolaldehyde + 6-hydroxymethyl dihydropterin in the cytosol. 2-amino-4-hydroxy-6-(D-erythro-1,2,3-trihydroxypropyl)-7,8-dihydropteridine glycolaldehyde-lyase (EC 4.1.2.25), encoded by folK [BAD_RS02195].

Genes: folP, folK, folE, phoA, BAD_RS00400, BAD_RS00195, BAD_RS05780